OptFlux repository model iMM904: tRNA charging
Organism: Saccharomyces cerevisiae S288C
35 reactions and 37 genes.

reaction | equation | compartment | EC | gene rule | PMID
ALATRS: Alanyl tRNA synthetase | L Alanine + ATP + tRNA Ala R → L Alanyl tRNA Ala + AMP + Diphosphate | cytosol | 6.1.1.7 | ALA1 [YOR335C] | -
ARGTRS: Arginyl tRNA synthetase | L Arginine + ATP + tRNA Arg R → AMP + L Arginyl tRNA Arg + Diphosphate | cytosol | 6.1.1.19 | YDR341C | -
ARGTRSm: Arginyl tRNA synthetase mitochondrial | L Arginine + ATP + tRNA Arg R → AMP + L Arginyl tRNA Arg + Diphosphate | mitochondria | 6.1.1.19 | MSR1 [YHR091C] | -
ASNTRS: Asparaginyl tRNA synthetase | L Asparagine + ATP + tRNA Asn → AMP + L Asparaginyl tRNA Asn + Diphosphate | cytosol | 6.1.1.22 | DED81 [YHR019C] | -
ASNTRSm: asparaginyl tRNA synthetase miotchondrial | L Asparagine + ATP + tRNA Asn → AMP + L Asparaginyl tRNA Asn + Diphosphate | mitochondria | 6.1.1.22 | SLM5 [YCR024C] | -
ASPTRS: Aspartyl tRNA synthetase | L Aspartate + ATP + tRNA Asp R → AMP + L Aspartyl tRNA Asp + Diphosphate | cytosol | 6.1.1.12 | DPS1 [YLL018C] | -
ASPTRSm: Aspartyl tRNA synthetase mitochondrial | L Aspartate + ATP + tRNA Asp R → AMP + L Aspartyl tRNA Asp + Diphosphate | mitochondria | 6.1.1.12 | MSD1 [YPL104W] | -
CYSTRS: Cysteinyl tRNA synthetase | ATP + L Cysteine + tRNA Cys R → AMP + L Cysteinyl tRNA Cys + Diphosphate | cytosol | 6.1.1.16 | CRS1 [YNL247W] | -
GLNTRS: Glutaminyl tRNA synthetase | ATP + L Glutamine + tRNA Gln R → AMP + L Glutaminyl tRNA Gln + Diphosphate | cytosol | 6.1.1.18 | GLN4 [YOR168W] | -
GLUTRS: Glutamyl tRNA synthetase | ATP + L Glutamate + tRNA Glu R → AMP + L Glutamyl tRNA Glu + Diphosphate | cytosol | 6.1.1.17 | GUS1 [YGL245W] | -
GLUTRSm: glutamyl tRNA synthetase mitochondrial | ATP + L Glutamate + tRNA Glu R → AMP + L Glutamyl tRNA Glu + Diphosphate | mitochondria | 6.1.1.17 | MSE1 [YOL033W] | -
GLYTRS: Glycyl tRNA synthetase | ATP + Glycine + tRNA Gly R → AMP + Glycyl tRNA Gly + Diphosphate | cytosol | 6.1.1.14 | GRS1 [YBR121C] or GRS2 [YPR081C] | -
HISTRS: Histidyl tRNA synthetase | ATP + L Histidine + tRNA His R → AMP + L Histidyl tRNA His + Diphosphate | cytosol | 6.1.1.21 | HTS1 [YPR033C] | -
HISTRSm: histidyl tRNA synthetase mitochondrial | ATP + L Histidine + tRNA His R → AMP + L Histidyl tRNA His + Diphosphate | mitochondria | 6.1.1.21 | HTS1 [YPR033C] | -
ILETRS: Isoleucyl tRNA synthetase | ATP + L Isoleucine + tRNA Ile R → AMP + L Isoleucyl tRNA Ile + Diphosphate | cytosol | 6.1.1.5 | ILS1 [YBL076C] | -
ILETRSm: isoleucyl tRNA synthetase mitochondrial | ATP + L Isoleucine + tRNA Ile R → AMP + L Isoleucyl tRNA Ile + Diphosphate | mitochondria | 6.1.1.5 | ISM1 [YPL040C] | -
LEUTRS: Leucyl tRNA synthetase | ATP + L Leucine + tRNA Leu R → AMP + L Leucyl tRNA Leu + Diphosphate | cytosol | 6.1.1.4 | CDC60 [YPL160W] | -
LEUTRSm: leucyl tRNA synthetase mitochondrial | ATP + L Leucine + tRNA Leu R → AMP + L Leucyl tRNA Leu + Diphosphate | mitochondria | 6.1.1.4 | NAM2 [YLR382C] | -
LYSTRS: Lysyl tRNA synthetase | ATP + L Lysine + tRNA Lys R → AMP + L Lysine tRNA Lys + Diphosphate | cytosol | 6.1.1.6 | KRS1 [YDR037W] | -
LYSTRSm: Lysyl tRNA synthetase mitochondrial | ATP + L Lysine + tRNA Lys R → AMP + L Lysine tRNA Lys + Diphosphate | mitochondria | 6.1.1.6 | MSK1 [YNL073W] | -
METTRS: Methionyl tRNA synthetase | ATP + L Methionine + tRNA Met R → AMP + L Methionyl tRNA Met + Diphosphate | cytosol | 6.1.1.10 | MES1 [YGR264C] | -
METTRSm: methionyl tRNA synthetase mitochondrial | ATP + L Methionine + tRNA Met R → AMP + L Methionyl tRNA Met + Diphosphate | mitochondria | 6.1.1.10 | MSM1 [YGR171C] | -
FMETTRSm: Methionyl tRNA formyltransferase mitochondrial | 10 Formyltetrahydrofolate + L Methionyl tRNA Met → N Formylmethionyl tRNA + H + 5 6 7 8 Tetrahydrofolate | mitochondria | 2.1.2.9 | FMT1 [YBL013W] | -
PHETRS: Phenylalanyl tRNA synthetase | ATP + L Phenylalanine + tRNA Phe R → AMP + L Phenylalanyl tRNA Phe + Diphosphate | cytosol | 6.1.1.20 | FRS2 [YFL022C] and FRS1 [YLR060W] | -
PHETRSm: phenylalanyl tRNA synthetase mitochondrial | ATP + L Phenylalanine + tRNA Phe R → AMP + L Phenylalanyl tRNA Phe + Diphosphate | mitochondria | 6.1.1.20 | MSF1 [YPR047W] | -
PROTRS: Prolyl tRNA synthetase | ATP + L Proline + tRNA Pro R → AMP + Diphosphate + L Prolyl tRNA Pro | cytosol | 6.1.1.15 | AIM10 [YER087W] or YHR020W | -
SERTRS: Seryl tRNA synthetase | ATP + L Serine + tRNA Ser R → AMP + Diphosphate + L Seryl tRNA Ser | cytosol | 6.1.1.11 | DIA4 [YHR011W] or SES1 [YDR023W] | -
THRTRS: Threonyl tRNA synthetase | ATP + L Threonine + tRNA Thr R → AMP + Diphosphate + L Threonyl tRNA Thr | cytosol | 6.1.1.3 | THS1 [YIL078W] | -
THRTRSm: threonyl tRNA synthetase mitochondrial | ATP + L Threonine + tRNA Thr R → AMP + Diphosphate + L Threonyl tRNA Thr | mitochondria | 6.1.1.3 | MST1 [YKL194C] | -
TRPTRS: Tryptophanyl tRNA synthetase | ATP + tRNA Trp R + L Tryptophan → AMP + Diphosphate + L Tryptophanyl tRNA Trp | cytosol | 6.1.1.2 | WRS1 [YOL097C] | -
TRPTRSm: Tryptophanyl tRNA synthetase mitochondrial | ATP + tRNA Trp R + L Tryptophan → AMP + Diphosphate + L Tryptophanyl tRNA Trp | mitochondria | 6.1.1.2 | MSW1 [YDR268W] | -
TYRTRS: tyrosyl tRNA synthetase | ATP + tRNA Tyr R + L Tyrosine → AMP + Diphosphate + L Tyrosyl tRNA Tyr | cytosol | 6.1.1.1 | TYS1 [YGR185C] | -
TYRTRSm: tyrosyl tRNA synthetase mitochondrial | ATP + tRNA Tyr R + L Tyrosine → AMP + Diphosphate + L Tyrosyl tRNA Tyr | mitochondria | 6.1.1.1 | MSY1 [YPL097W] | -
VALTRS: Valyl tRNA synthetase | ATP + tRNA Val R + L Valine → AMP + Diphosphate + L Valyl tRNA Val | cytosol | 6.1.1.9 | VAS1 [YGR094W] | -
VALTRSm: valyl tRNA synthetase mitochondrial | ATP + tRNA Val R + L Valine → AMP + Diphosphate + L Valyl tRNA Val | mitochondria | 6.1.1.9 | VAS1 [YGR094W] | -